Pathway: Viral life cycle - HIV-1 - Aliivibrio fischeri ES114
KEGG pathway vfi03250
Organism: Aliivibrio fischeri ES114 (Prokaryotes > Bacteria > other Gammaproteobacteria > Aliivibrio)
Genes are placed on KEGG's reference pathway by orthology. The organism may not use every step.
Class: Genetic Information Processing > Information processing in viruses

[Genes]
- VF_0721: peptidyl-prolyl cis-trans isomerase [K03767; EC 5.2.1.8]
